One subsystem of AGORA2 Enterococcus faecalis ATCC 6055, a genome-scale metabolic model of Enterococcus faecalis ATCC 6055, version 2.01: 10 reactions and 21 genes.

1. tRNA uracil 4-sulfurtransferase
   Adenylyl-[ThiS protein] + S-sulfanylcysteine-[IscS protein] + NADPH ⇌ AMP + HS-[IscS protein] + NADP+ + Thiocarboxy-[ThiS protein]  (cytosol)
   Genes: 1169311.3.2534_15.peg

2. thiazole phosphate synthesis
   ATP + L-cysteine + 1-deoxy-D-xylulose 5-phosphate + L-tyrosine → 4-Hydroxy-benzyl alcohol + 4-Methyl-5-(2-phosphoethyl)-thiazole + L-alanine + AMP + CO2 + H2O + H+ + Diphosphate  (cytosol)
   Genes: unknown genes and (WP_002360007.1 or WP_002356959.1 or WP_002400835.1 or WP_010707247.1 or WOU_RS13820 or WOU_RS15310) and unknown gene

3. thiamine-phosphate diphosphorylase, EC 2.5.1.3
   2-Methyl-4-amino-5-hydroxymethylpyrimidine diphosphate + 4-Methyl-5-(2-phosphoethyl)-thiazole + H+ → Diphosphate + Thiamin monophosphate  (cytosol)
   Genes: WOU_RS16290

4. thiamine-phosphate kinase, EC 2.7.4.16
   ATP + Thiamin monophosphate → ADP + Thiamine diphosphate  (cytosol)
   Genes: WOU_RS08090 or WP_002355777.1

5. Thiamine-phosphate diphosphorylase
   2-Methyl-4-amino-5-hydroxymethylpyrimidine diphosphate + 4-Methyl-5-[2-(phosphonooxy)ethyl]-1,3-thiazole-2-carboxylate + 2 H+ ⇌ CO2 + Diphosphate + Thiamin monophosphate  (cytosol)
   Genes: 1169311.3.2300_5.peg

6. Thiamin Pyrophosphokinase (Ec 2.7.6.2)
   ATP + Thiamin → AMP + H+ + Thiamine diphosphate  (cytosol)
   Genes: WOU_RS18670

7. thiaminase, EC 3.5.99.2
   H2O + Thiamin → 4-Amino-5-hydroxymethyl-2-methylpyrimidine + 4-Methyl-5-(2-hydroxyethyl)-thiazole + H+  (cytosol)
   Genes: WOU_RS16245 or (WP_010707852.1 or WOU_RS06550 or WOU_RS06625 or WP_002355352.1)

8. hydroxymethylpyrimidine kinase (ATP), EC 2.7.1.49
   4-Amino-5-hydroxymethyl-2-methylpyrimidine + ATP → 4-Amino-2-methyl-5-phosphomethylpyrimidine + ADP + H+  (cytosol)
   Genes: WOU_RS16285

9. phosphomethylpyrimidine kinase, EC 2.7.4.7
   4-Amino-2-methyl-5-phosphomethylpyrimidine + ATP → 2-Methyl-4-amino-5-hydroxymethylpyrimidine diphosphate + ADP  (cytosol)
   Genes: 1169311.3.2299_18.peg

10. hydroxyethylthiazole kinase, EC 2.7.1.50
   4-Methyl-5-(2-hydroxyethyl)-thiazole + ATP → 4-Methyl-5-(2-phosphoethyl)-thiazole + ADP + H+  (cytosol)
   Genes: WOU_RS16295 or WP_010707176.1

Subsystem: Thiamine metabolism